O-glycan metabolism in Homo sapiens
Subsystem of blankName (QuantitativeBiology/ai-hackathon-humangem), a genome-scale metabolic model of Homo sapiens. It holds 19 reactions and 31 genes.

reaction | equation | compartment | EC | gene rule | PMID
MAR07197 | [protein] + serine -> [protein]-L-serine + H2O | cytosol | - | - | -
MAR07436 | [protein]-L-serine + UDP-N-acetyl-D-galactosamine -> H+ + Tn-antigen + UDP | Golgi apparatus | 2.4.1.41 | GALNT16 or GALNT7 or GALNT18 or GALNT3 or GALNT12 or GALNT8 or GALNT15 or GALNT5 or GALNT6 or GALNT1 or GALNT2 or GALNT13 or GALNT14 or GALNT10 or GALNTL6 or GALNT11 or GALNT9 or GALNT17 or GALNT4 | -
MAR07174 | Tn-antigen + UDP-N-acetylglucosamine -> core 3 + H+ + UDP | Golgi apparatus | 2.4.1.147 | B3GNT6 | -
MAR07175 | core 3 + UDP-N-acetylglucosamine -> core 4 + H+ + UDP | Golgi apparatus | 2.4.1.148 | GCNT3 or B3GNT6 | -
MAR07180 | Tn-antigen + UDP-N-acetylglucosamine -> G00031 + H+ + UDP | Golgi apparatus | 2.4.1.102 | GCNT3 or GCNT4 or GCNT1 | -
MAR07181 | G00031 + UDP-galactose -> G00032 + H+ + UDP | Golgi apparatus | 2.4.1.- | B4GALT5 | -
MAR07183 | CMP-N-acetylneuraminate + Tn-antigen -> CMP + H+ + sialyl-Tn antigen | Golgi apparatus | 2.4.99.3 | ST6GALNAC1 | -
MAR07438 | Tn-antigen + UDP-galactose -> H+ + T-antigen + UDP | Golgi apparatus | 2.4.1.122 | C1GALT1 or C1GALT1C1 | -
MAR07171 | CMP-N-acetylneuraminate + T-antigen -> CMP + H+ + sialyl-T antigen | Golgi apparatus | 2.4.99.4 | ST3GAL1 or ST3GAL4 or ST3GAL2 | -
MAR07172 | CMP-N-acetylneuraminate + sialyl-T antigen -> CMP + disialyl-T antigen + H+ | Golgi apparatus | 2.4.99.3 | ST6GALNAC1 | -
MAR07440 | T-antigen + UDP-N-acetylglucosamine -> core 2 + H+ + UDP | Golgi apparatus | 2.4.1.102 | GCNT3 or GCNT4 or GCNT1 | -
MAR08255 | core 2 + UDP-N-acetylglucosamine -> glcnac-alpha-1,4-core 2 + H+ + UDP | Golgi apparatus | 2.4.1.- | A4GNT | -
MAR08254 | T-antigen + UDP-N-acetylglucosamine -> glcnac-alpha-1,4-core 1 + H+ + UDP | Golgi apparatus | 2.4.1.- | A4GNT | -
MAR08256 | Tn-antigen + UDP-N-acetyl-D-galactosamine -> core 5 + H+ + UDP | Golgi apparatus | - | - | -
MAR08257 | Tn-antigen + UDP-N-acetylglucosamine -> core 6 + H+ + UDP | Golgi apparatus | - | GCNT1 | -
MAR08258 | core 6 + UDP-galactose -> F1alpha + H+ + UDP | Golgi apparatus | - | - | -
MAR08260 | Tn-antigen + UDP-N-acetyl-D-galactosamine -> core 7 + H+ + UDP | Golgi apparatus | - | - | -
MAR08261 | Tn-antigen + UDP-galactose -> core 8 + H+ + UDP | Golgi apparatus | - | - | -
Galnac Transferase, Golgi Apparatus | UDP-N-acetyl-D-galactosamine + Protein-Linked Serine Or Threonine Residue (O-Glycosylation Site) -> H+ + Tn-antigen + UDP | Golgi apparatus | 2.4.1.41 | GALNT7 or GALNT3 or GALNT12 or GALNT8 or GALNT15 or GALNT5 or GALNT6 or GALNT1 or GALNT2 or GALNT13 or GALNT14 or GALNT10 or GALNT11 or GALNT9 or GALNT4 | 10767557, 12417297, 12507512, 12634319, 15147861, 9765313

Genes: ST3GAL1, ST3GAL4, ST3GAL2, ST6GALNAC1, B3GNT6, GCNT3, GCNT4, GCNT1, B4GALT5, GALNT16, GALNT7, GALNT18, GALNT3, GALNT12, GALNT8, GALNT15, GALNT5, GALNT6, GALNT1, GALNT2, GALNT13, GALNT14, GALNT10, GALNTL6, GALNT11, GALNT9, GALNT17, GALNT4, C1GALT1, C1GALT1C1, A4GNT